Riboflavin metabolism in Lactobacillus delbrueckii subsp. bulgaricus (strain ND02)
Subsystem of Path2Models BMID000000141793, a genome-scale metabolic model of Lactobacillus delbrueckii subsp. bulgaricus (strain ND02). It holds 7 reactions and 4 genes.
The model assigns no subsystems; reactions are grouped by the KEGG pathway of their KEGG reaction, so a group may be only a fragment of its pathway. Arrows are two-way because the pipeline did not curate directions.

- H(+) + ATP + flavin mononucleotide ⇌ diphosphate(3-) + FAD in the intracellular. ATP:FMN adenylyltransferase (EC 2.7.7.2), encoded by LDBND_1262.
- 3 H2O + GTP ⇌ 2 H(+) + diphosphate(3-) + formate + 2,5-diamino-4-hydroxy-6-(5-phosphonatoribosylamino)pyrimidine(3-) in the intracellular. GTP 7,8-8,9-dihydrolase (diphosphate-forming) (EC 3.5.4.25), encoded by LDBND_1964.
- H(+) + 1-deoxy-L-glycero-tetrulose 4-phosphate + formate ⇌ D-ribulose 5-phosphate(2-) in the intracellular. D-ribulose 5-phosphate formate-lyase (L-3,4-dihydroxybutan-2-one 4-phosphate-forming) (EC 4.1.99.12), encoded by LDBND_1964.
- H(+) + flavin mononucleotide + ADP ⇌ riboflavin + ATP in the intracellular. ATP:riboflavin 5'-phosphotransferase (EC 2.7.1.26), encoded by LDBND_1262.
- H(+) + riboflavin + 5-amino-6-(D-ribitylamino)uracil ⇌ H(+) + 2 6,7-dimethyl-8-(1-D-ribityl)lumazine in the intracellular. 6,7-Dimethyl-8-(1-D-ribityl)lumazine:6,7-dimethyl-8-(1-D-ribityl)lumazine 2,3-butanediyltransferase (EC 2.5.1.9), encoded by LDBND_1965.
- H(+) + 6,7-dimethyl-8-(1-D-ribityl)lumazine + 2 H2O + phosphate ⇌ H(+) + 1-deoxy-L-glycero-tetrulose 4-phosphate + 5-amino-6-(D-ribitylamino)uracil in the intracellular. 5-amino-6-(D-ribitylamino)uracil butanedionetransferase (EC 2.5.1.78, 2.5.1.9), encoded by LDBND_1963.
- H(+) + CDP + flavin mononucleotide ⇌ riboflavin + CTP(3-) in the intracellular. CTP:riboflavin 5'-phosphotransferase (EC 2.7.1.161), encoded by LDBND_1262.

Genes: LDBND_1964, LDBND_1262, LDBND_1963, LDBND_1965